SRR9275470.asm1 (Gibbons-Lab/2021_microbiome_course_data): Fatty acid activation
Organism: an organism or community that the file does not name
7 reactions and 6 genes.
The model file names no subsystems; reactions are grouped by the subsystem or pathway that their identifiers have in BiGG, VMH, KEGG or MetaCyc, so a group may be only a fragment of its pathway.

1. Fatty acid  CoA ligase  hexadecanoate, EC 6.2.1.3
   ATP + CoA + Hexadecanoate (n-C16:0) → AMP + Palmitoyl-CoA (n-C16:0CoA) + Diphosphate  (cytosol)
   Genes: k141_114_56 or k141_45_18 or k141_64_42 or k141_86_35 or k141_97_46

2. Fatty acid  CoA ligase  hexadecenoate
   ATP + CoA + Hexadecenoate (n-C16:1) → AMP + Hexadecenoyl-CoA (n-C16:1CoA) + Diphosphate  (cytosol)
   Genes: k141_114_56 or k141_45_18 or k141_64_42 or k141_86_35 or k141_97_46

3. Fatty acid  CoA ligase  octadecanoate, EC 6.2.1.3
   ATP + CoA + Octadecanoate (n-C18:0) → AMP + Diphosphate + Stearoyl-CoA (n-C18:0CoA)  (cytosol)
   Genes: k141_114_56 or k141_45_18 or k141_64_42 or k141_86_35 or k141_97_46

4. Fatty acid  CoA ligase  octadecenoate
   ATP + CoA + Octadecenoate (n-C18:1) → AMP + Octadecenoyl-CoA (n-C18:1CoA) + Diphosphate  (cytosol)
   Genes: k141_114_56 or k141_45_18 or k141_64_42 or k141_86_35 or k141_90_40 or k141_97_46

5. Fatty-acid--CoA ligase
   ATP + CoA + Vaccenic acid → AMP + Diphosphate + Vaccenyl coenzyme A  (cytosol)
   Genes: k141_45_18 or k141_86_35

6. Linoleic acid:CoA ligase (AMP-forming), EC 6.2.1.3
   ATP + CoA + Linoleic acid (all cis C18:2) n-6 → AMP + Linoleic coenzyme A + Diphosphate  (cytosol)
   Genes: k141_114_56 or k141_45_18 or k141_64_42 or k141_86_35 or k141_97_46

7. Fatty-acid--CoA ligase (octanoate), EC 6.2.1.3
   ATP + CoA + Octanoate (n-C8:0) → AMP + Octanoyl-CoA (n-C8:0CoA) + Diphosphate  (cytosol)
   Genes: k141_114_56 or k141_45_18 or k141_64_42 or k141_86_35 or k141_97_46

Genes: k141_114_56, k141_45_18, k141_64_42, k141_86_35, k141_97_46, k141_90_40